Phenylalanine, tyrosine and tryptophan biosynthesis in an organism or community that the file does not name
Subsystem of iATCC19606 (hzauzqy/Exogenous-Nutrients), a genome-scale metabolic model of an organism or community that the file does not name. It holds 24 reactions and 23 genes.

reaction | equation | compartment | EC | gene rule | PMID
L-serine hydro-lyase (adding indole | Indole + L-Serine -> L-Tryptophan + H2O | cytoplasm | 4.2.1.20, 4.2.1.122 | COBRAProtein174 [PROKKA_01728] or COBRAProtein173 [PROKKA_01723] | -
L-arogenate hydro-lyase (decarboxylating | L-Arogenate + H2O -> L-Phenylalanine + CO2 | cytoplasm | 4.2.1.51, 4.2.1.91 | COBRAProtein176 [PROKKA_02350] | -
L-Phenylalanine:2-oxoglutarate aminotransferase | 2-Oxoglutarate + L-Phenylalanine <-> Phenylpyruvate + L-Glutamate | cytoplasm | 2.6.1.1, 2.6.1.5, 2.6.1.9, 2.6.1.57 | COBRAProtein112 [PROKKA_02062] or COBRAProtein177 [PROKKA_00510] or COBRAProtein178 [PROKKA_01033] | -
L-tyrosine:2-oxoglutarate aminotransferase | 3-(4-Hydroxyphenyl)pyruvate + L-Glutamate <-> L-Tyrosine + 2-Oxoglutarate | cytoplasm | 2.6.1.1, 2.6.1.5, 2.6.1.9, 2.6.1.57 | COBRAProtein112 [PROKKA_02062] or COBRAProtein177 [PROKKA_00510] or COBRAProtein178 [PROKKA_01033] | -
Phosphoenolpyruvate:D-erythrose-4-phosphate C-(1-carboxyvinyl)transferase (phosphate hydrolysing, 2-carboxy-2-oxoethyl-forming) | Phosphoenolpyruvate + D-Erythrose 4-phosphate -> Orthophosphate + 2-Dehydro-3-deoxy-D-arabino-heptonate 7-phosphate | cytoplasm | 2.5.1.54 | COBRAProtein376 [PROKKA_02725] or COBRAProtein377 [PROKKA_03014] | -
2-Dehydro-3-deoxy-D-arabino-heptonate 7-phosphate phosphate-lyase (cyclyzing) | 2-Dehydro-3-deoxy-D-arabino-heptonate 7-phosphate -> Orthophosphate + 3-Dehydroquinate | cytoplasm | 4.2.3.4 | COBRAProtein519 [PROKKA_01456] | -
Quinate:pyrroloquinoline-quinone 3-oxidoreductase | Quinate + PQQ <-> 3-Dehydroquinate + PQQH2 | cytoplasm | 1.1.5.8 | COBRAProtein382 [PROKKA_02752] | -
3-Dehydroquinate hydro-lyase | 3-Dehydroquinate <-> 3-Dehydroshikimate + H2O | cytoplasm | 4.2.1.10 | COBRAProtein520 [PROKKA_02611] or COBRAProtein521 [PROKKA_02749] | -
3-Dehydroshikimate hydro-lyase | 3-Dehydroshikimate -> 3,4-Dihydroxybenzoate + H2O | cytoplasm | 4.2.1.118 | COBRAProtein345 [PROKKA_02750] | -
Shikimate:NADP+ 3-oxidoreductase | 3-Dehydroshikimate + NADPH -> NADP+ + Shikimate + H+ | cytoplasm | 1.1.1.25, 1.1.1.282 | COBRAProtein450 [PROKKA_01533] | -
ATP:shikimate 3-phosphotransferase | ATP + Shikimate -> Shikimate 3-phosphate + ADP | cytoplasm | 2.7.1.71 | COBRAProtein449 [PROKKA_01455] | -
Phosphoenolpyruvate:3-phosphoshikimate 5-O-(1-carboxyvinyl)-transferase | Shikimate 3-phosphate + Phosphoenolpyruvate -> Orthophosphate + 5-O-(1-Carboxyvinyl)-3-phosphoshikimate | cytoplasm | 2.5.1.19 | COBRAProtein360 [PROKKA_02351] | -
5-O-(1-Carboxyvinyl)-3-phosphoshikimate phosphate-lyase (chorismate-forming) | 5-O-(1-Carboxyvinyl)-3-phosphoshikimate -> Orthophosphate + Chorismate | cytoplasm | 4.2.3.5 | COBRAProtein355 [PROKKA_02984] | -
chorismate pyruvate-lyase (amino-accepting | Chorismate + Ammonia -> Pyruvate + Anthranilate + H2O | cytoplasm | 4.1.3.27 | COBRAProtein244 [PROKKA_02195] or COBRAProtein243 [PROKKA_00852] | -
N-(5-Phospho-D-ribosyl)anthranilate:pyrophosphate phosphoribosyl-transferase | Anthranilate + 5-Phospho-alpha-D-ribose 1-diphosphate -> Diphosphate + N-(5-Phospho-D-ribosyl)anthranilate | cytoplasm | 2.4.2.18 | COBRAProtein262 [PROKKA_02192] | -
N-(5-Phospho-beta-D-ribosyl)anthranilate ketol-isomerase | N-(5-Phospho-D-ribosyl)anthranilate -> 1-(2-Carboxyphenylamino)-1-deoxy-D-ribulose 5-phosphate | cytoplasm | 5.3.1.24 | COBRAProtein552 [PROKKA_01729] | -
1-(2-Carboxyphenylamino)-1-deoxy-D-ribulose-5-phosphate carboxy-lyase(cyclizing) | 1-(2-Carboxyphenylamino)-1-deoxy-D-ribulose 5-phosphate -> Indoleglycerol phosphate + CO2 + H2O | cytoplasm | 4.1.1.48 | COBRAProtein551 [PROKKA_02191] | -
(1S,2R)-1-C-(indol-3-yl)glycerol 3-phosphate D-glyceraldehyde-3-phosphate-lyase | D-Glyceraldehyde 3-phosphate + Indole <-> Indoleglycerol phosphate | cytoplasm | 4.1.2.8, 4.2.1.20 | COBRAProtein173 [PROKKA_01723] | -
L-serine hydro-lyase [adding 1-C-(indol-3-yl)glycerol 3-phosphate | L-Serine + Indoleglycerol phosphate -> D-Glyceraldehyde 3-phosphate + L-Tryptophan + H2O | cytoplasm | 4.2.1.20 | COBRAProtein174 [PROKKA_01728] or COBRAProtein173 [PROKKA_01723] | -
Chorismate pyruvate-lyase (amino-accepting) | Chorismate + L-Glutamine -> Pyruvate + Anthranilate + L-Glutamate | cytoplasm | 4.1.3.27 | COBRAProtein244 [PROKKA_02195] or COBRAProtein243 [PROKKA_00852] | -
Chorismate pyruvatemutase | Chorismate <-> Prephenate | cytoplasm | 5.4.99.5 | COBRAProtein176 [PROKKA_02350] or COBRAProtein356 [PROKKA_02558] | -
prephenate hydro-lyase (decarboxylating | Prephenate -> Phenylpyruvate + CO2 + H2O | cytoplasm | 4.2.1.51, 4.2.1.91 | COBRAProtein176 [PROKKA_02350] | -
Prephenate:NAD+ oxidoreductase(decarboxylating) | Prephenate + NAD+ -> 3-(4-Hydroxyphenyl)pyruvate + NADH + CO2 + H+ | cytoplasm | 1.3.1.12 | COBRAProtein360 [PROKKA_02351] | -
Shikimate:pyrroloquinoline-quinone 3-oxidoreductase | PQQ + Shikimate <-> 3-Dehydroshikimate + PQQH2 | cytoplasm | 1.1.5.8 | COBRAProtein382 [PROKKA_02752] | -